Path2Models BMID000000141730: Nicotinate and nicotinamide metabolism
Organism: Glaciecola nitratireducens (strain JCM 12485 / KCTC 12276 / FR1064)
17 reactions and 26 genes.
The model assigns no subsystems; reactions are grouped by the KEGG pathway of their KEGG reaction, so a group may be only a fragment of its pathway. Arrows are two-way because the pipeline did not curate directions.

1. L-aspartate:oxygen oxidoreductase (MNXR55085_i), EC 1.4.3.16
   H(+) + hydrogen peroxide + Iminoaspartate ⇌ dioxygen + L-aspartate(1-)  (intracellular)
   Genes: GNIT_1080 or MetaCyc_GJU2_1080_MONOMER

2. L-aspartate:NADP+ oxidoreductase (deaminating) (MNXR60407_i), EC 1.4.1.21
   H(+) + H(+) + Iminoaspartate + NADPH ⇌ L-aspartate(1-) + NADP(+)  (intracellular)
   Genes: GNIT_1080

3. L-aspartate:NAD+ oxidoreductase (deaminating) (MNXR55081_i), EC 1.4.1.21
   H(+) + H(+) + NADH(2-) + Iminoaspartate ⇌ L-aspartate(1-) + NAD(+)  (intracellular)
   Genes: GNIT_1080

4. deamido-NAD+:ammonia ligase (AMP-forming) (MNXR3769_i), EC 6.3.1.5, 6.3.5.1
   H(+) + diphosphate(3-) + AMP + NAD(+) ⇌ NH4(+) + ATP + deamido-NAD(2-)  (intracellular)
   Genes: GNIT_1073 or MetaCyc_GJU2_1073_MONOMER

5. Deamino-NAD+ nucleotidohydrolase (MNXR1659_i), EC 3.6.1.22, 3.6.1.9
   H2O + deamido-NAD(2-) ⇌ 2 H(+) + AMP + nicotinate beta-D-ribonucleotide  (intracellular)
   Genes: GNIT_3149

6. Nicotinate-nucleotide:pyrophosphate phosphoribosyltransferase (carboxylating) (MNXR55770_i), EC 2.4.2.19
   2 H(+) + 5-phosphoribosyl diphosphate + quinolinate(2-) ⇌ diphosphate(3-) + CO(2) + nicotinate beta-D-ribonucleotide  (intracellular)
   Genes: GNIT_2676 or MetaCyc_GJU2_2676_MONOMER

7. Nicotinate D-ribonucleotide phosphohydrolase (MNXR3870_i), EC 3.1.3.5
   nicotinate beta-D-ribonucleotide + H2O ⇌ beta-D-ribosylnicotinate + phosphate  (intracellular)
   Genes: GNIT_1742

8. ATP:nicotinamide-nucleotide adenylyltransferase (MNXR3836_i), EC 2.7.7.1, 2.7.7.18
   H(+) + nicotinate beta-D-ribonucleotide + ATP ⇌ diphosphate(3-) + deamido-NAD(2-)  (intracellular)
   Genes: GNIT_2079 or MetaCyc_GJU2_2079_MONOMER

9. Deamido-NAD+:L-glutamine amido-ligase (AMP-forming) (MNXR33034_i), EC 6.3.1.5, 6.3.5.1
   H2O + ATP + deamido-NAD(2-) + L-glutamine zwitterion ⇌ H(+) + diphosphate(3-) + AMP + NAD(+) + L-glutamate  (intracellular)
   Genes: GNIT_1073 or MetaCyc_GJU2_1073_MONOMER

10. NAD+ phosphohydrolase (MNXR3745_i), EC 3.6.1.22, 3.6.1.9, 6.5.1.2
   H2O + NAD(+) ⇌ 2 H(+) + AMP + beta-nicotinamide D-ribonucleotide  (intracellular)
   Genes: GNIT_3149 or MetaCyc_GJU2_3149_MONOMER

11. ATP:nicotinamide-nucleotide adenylyltransferase (MNXR3827_i), EC 2.7.7.1, 2.7.7.18
   H(+) + ATP + beta-nicotinamide D-ribonucleotide ⇌ diphosphate(3-) + NAD(+)  (intracellular)
   Genes: GNIT_2079

12. ATP:NAD+ 2'-phosphotransferase (MNXR3759_i), EC 2.7.1.23
   H(+) + NADP(+) + ADP ⇌ ATP + NAD(+)  (intracellular)
   Genes: GNIT_2185 or GNIT_0255 or GNIT_0256 or GNIT_0257 or MetaCyc_GJU2_2206_MONOMER or MetaCyc_GJU2_2185_MONOMER

13. NADPH:NAD+ oxidoreductase (MNXR3771_i), EC 1.6.1.1, 1.6.1.2
   NADPH + NAD(+) ⇌ NADH(2-) + NADP(+)  (intracellular)
   Genes: GNIT_0255 or GNIT_0256 or GNIT_0257 or GNIT_2185 or MetaCyc_GJU2_823_MONOMER or MetaCyc_GJU2_255_MONOMER or MetaCyc_GJU2_256_MONOMER or MetaCyc_GJU2_257_MONOMER

14. NADP+ 2'-phosphohydrolase (MNXR3767_i), EC 3.1.3.-
   H2O + NADP(+) ⇌ NAD(+) + phosphate  (intracellular)

15. Nicotinamide ribonucleotide phosphohydrolase (MNXR15016_i), EC 3.1.3.5
   H2O + beta-nicotinamide D-ribonucleotide ⇌ beta-nicotinamide D-riboside + phosphate  (intracellular)
   Genes: GNIT_1742 or MetaCyc_GJU2_633_MONOMER

16. Nicotinamide amidohydrolase (MNXR3835_i), EC 3.5.1.19
   H2O + nicotinamide ⇌ NH4(+) + nicotinate  (intracellular)
   Genes: MetaCyc_GJU2_3083_MONOMER or MetaCyc_GJU2_3630_MONOMER

17. glycerone phosphate:iminosuccinate alkyltransferase (cyclizing) (MNXR55871_i), EC 2.5.1.72
   Iminoaspartate + glycerone phosphate ⇌ 2 H2O + quinolinate(2-) + phosphate  (intracellular)
   Genes: GNIT_1245 or MetaCyc_GJU2_1245_MONOMER